One subsystem of Pseudomonas_aeruginosa_W91453_SEED_model (liaochen1988/Source_code_for_Pseudomonas_Metabolomics_Paper), a genome-scale metabolic model of Pseudomonas aeruginosa: 6 reactions and 1 gene.
The model file names no subsystems; reactions are grouped by the subsystem or pathway that their identifiers have in BiGG, VMH, KEGG or MetaCyc, so a group may be only a fragment of its pathway.

1. hydroxycinnamoyl CoA anthocyanidin 3 5 diglucoside 5 O glucoside 6 O hydroxycinnamoyltransferase, EC 2.3.1.153
   4-Coumaroyl-CoA + Pelargonin <-> CoA + Pelargonidin 3-O-beta-D-glucoside 5-O-(6-coumaroyl-beta-D-glucoside)  (cytosol_0)
   Genes: fig|287.6639.peg.6802

2. hydroxycinnamoyl CoA anthocyanidin 3 5 diglucoside 5 O glucoside 6 O hydroxycinnamoyltransferase, EC 2.3.1.153
   Caffeoyl-CoA + Cyanin <-> CoA + Cyanidin 3-glucoside 5-caffeoylglucoside  (cytosol_0)
   Genes: fig|287.6639.peg.6802

3. hydroxycinnamoyl CoA anthocyanidin 3 5 diglucoside 5 O glucoside 6 O hydroxycinnamoyltransferase, EC 2.3.1.153
   Caffeoyl-CoA + Delphin <-> CoA + Delphinidin 3-glucoside 5-caffoyl-glucoside  (cytosol_0)
   Genes: fig|287.6639.peg.6802

4. hydroxycinnamoyl CoA anthocyanidin 3 5 diglucoside 5 O glucoside 6 O hydroxycinnamoyltransferase, EC 2.3.1.153
   4-Coumaroyl-CoA + Delphin <-> CoA + Delphinidin 3-O-beta-D-glucoside 5-O-(6-coumaroyl-beta-D-glucoside)  (cytosol_0)
   Genes: fig|287.6639.peg.6802

5. hydroxycinnamoyl CoA anthocyanidin 3 5 diglucoside 5 O glucoside 6 O hydroxycinnamoyltransferase, EC 2.3.1.153
   Caffeoyl-CoA + Pelargonin <-> CoA + Pelargonidin 3-glucoside 5-caffeoylglucoside  (cytosol_0)
   Genes: fig|287.6639.peg.6802

6. hydroxycinnamoyl CoA anthocyanidin 3 5 diglucoside 5 O glucoside 6 O hydroxycinnamoyltransferase, EC 2.3.1.153
   4-Coumaroyl-CoA + Cyanin <-> CoA + Cyanidin 3-O-beta-D-glucoside 5-O-(6-coumaroyl-beta-D-glucoside)  (cytosol_0)
   Genes: fig|287.6639.peg.6802

Subsystem: Anthocyanin biosynthesis